AGORA2 Bacillus cereus BAG5X1 1: Methane metabolism
Organism: Bacillus cereus BAG5X1 1
5 reactions and 4 genes.

1. D-arabino-3-Hexulose 6-phosphate formaldehyde-lyase, EC 4.1.2.43
   formaldehyde + D-ribulose 5-phosphate(2-) <-> D-arabino-6-Phospho-hex-3-ulose  (cytosol)
   Genes: IEE_RS25840

2. 6-phospho-3-hexuloisomerase, EC 5.3.1.27
   D-arabino-6-Phospho-hex-3-ulose <-> D-Fructose 6-phosphate  (cytosol)
   Genes: IEE_RS25845

3. alpha,beta-Dihydroxyethyl-TPP:formaldehyde glycolaldehydetransferase
   alpha,beta-Dihydroxyethyl-ThDP + formaldehyde <-> glycerone + H+ + Thiamine diphosphate  (cytosol)
   Genes: WP_002111749.1

4. D-Xylulose-5-phosphate:formaldehyde glycolaldehydetransferase
   formaldehyde + D-xylulose 5-phosphate(2-) <-> glycerone + Glyceraldehyde 3-phosphate  (cytosol)
   Genes: WP_002111749.1

5. 5,10-Methylenetetrahydromethanopterin: NADP+ Oxidoreductase
   5,10-Methylenetetrahydromethanopterin + NADP+ <-> 5,10-Methenyl-5,6,7,8-tetrahydromethanopterin + NADPH  (cytosol)
   Genes: WP_002159489.1